Pathway: Ribosome - Salmonella enterica subsp. enterica serovar Typhimurium DT2
KEGG pathway senr03010
Organism: Salmonella enterica subsp. enterica serovar Typhimurium DT2 (Prokaryotes > Bacteria > Enterobacteria > Salmonella)
Projected from a reference pathway through KEGG orthologs, so not all of it need apply to this organism.
Class: Genetic Information Processing > Translation

Genes:
rpsA (STMDT2_09171): 30S ribosomal protein S1 [K02945]
rpsB (STMDT2_02181): 30S ribosomal protein S2 [K02967]
rpsC (STMDT2_33211): 30S ribosomal subunit protein S3 [K02982]
rpsD (STMDT2_33031): 30S ribosomal subunit protein S4 [K02986]
rpsE (STMDT2_33101): 30S ribosomal subunit protein S5 [K02988]
rpsF (STMDT2_42391): 30s ribosomal protein S6 [K02990]
rpsG (STMDT2_33341): 30S ribosomal subunit protein S7 [K02992]
rpsH (STMDT2_33131): 30S ribosomal subunit protein S8 [K02994]
rpsI (STMDT2_32361): 30S ribosomal subunit protein S9 [K02996]
rpsJ (STMDT2_33281): 30S ribosomal subunit protein S10 [K02946]
rpsK (STMDT2_33041): 30S ribosomal subunit protein S11 [K02948]
rpsL (STMDT2_33351): 30S ribosomal subunit protein S12 [K02950]
rpsM (STMDT2_33051): 30S ribosomal subunit protein S13 [K02952]
rpsN (STMDT2_33141): 30S ribosomal subunit protein S14 [K02954]
rpsO (STMDT2_31761): 30S ribosomal subunit protein S15 [K02956]
rps16 (STMDT2_26241): 30S ribosomal protein S16. Chloroplast 30S ribosomal protein S16. [K02959]
rpsQ (STMDT2_33181): 30S ribosomal subunit protein S17 [K02961]
rpsR (STMDT2_42411): 30s ribosomal subunit protein S18 [K02963]
rpsS (STMDT2_33231): 30S ribosomal subunit protein S19 [K02965]
rpsT (STMDT2_00441): 30S ribosomal protein S20 [K02968]
rpsU (STMDT2_31031): 30S ribosomal subunit protein S21 [K02970]
rplA (STMDT2_40031): 50S ribosomal subunit protein L1 [K02863]
rplB (STMDT2_33241): 50S ribosomal subunit protein L2 [K02886]
rplC (STMDT2_33271): 50S ribosomal subunit protein L3 [K02906]
rplD (STMDT2_33261): 50S ribosomal subunit protein L4 [K02926]
rplE (STMDT2_33151): 50S ribosomal subunit protein L5 [K02931]
rplF (STMDT2_33121): 50S ribosomal subunit protein L6 [K02933]
rplL (STMDT2_40051): 50S ribosomal subunit protein L7/L12 [K02935]
rplI (STMDT2_42421): 50s ribosomal subunit protein L9 [K02939]
rplJ (STMDT2_40041): 50S ribosomal subunit protein L10 [K02864]
rplK (STMDT2_40021): 50S ribosomal subunit protein L11 [K02867]
rplM (STMDT2_32371): 50S ribosomal subunit protein L13 [K02871]
rplN (STMDT2_33171): 50S ribosomal subunit protein L14 [K02874]
rplO (STMDT2_33081): 50S ribosomal subunit protein L15 [K02876]
rplP (STMDT2_33201): 50S ribosomal subunit protein L16 [K02878]
rplQ (STMDT2_33011): 50S ribosomal subunit protein L17 [K02879]
rl18 (STMDT2_33111): L18 Ribosomal Protein [K02881]
rpl19 (STMDT2_26211): 50S ribosomal protein L19. Chloroplast 50S ribosomal protein L19. [K02884]
rpl20 (STMDT2_12691): 50S ribosomal protein L20. Chloroplast 50S ribosomal protein L20. [K02887]
rplU (STMDT2_31961): 50S ribosomal subunit protein L21 [K02888]
rplV (STMDT2_33221): 50s ribosomal protein l22 [K02890]
rplW (STMDT2_33251): 50S ribosomal subunit protein L23 [K02892]
rplX (STMDT2_33161): 50S ribosomal subunit protein L24 [K02895]
rplY (STMDT2_22011): 50s ribosomal protein L25 [K02897]
rpmA (STMDT2_31951): 50S ribosomal subunit protein L27 [K02899]
rpmB (STMDT2_36141): 50S ribosomal subunit protein L28 [K02902]
rpmC (STMDT2_33191): 50S ribosomal subunit protein L29 [K02904]
rpmD (STMDT2_33091): 50S ribosomal subunit protein L30 [K02907]
rpmE (STMDT2_39591): 50S ribosomal protein L31 [K02909]
rpmE2 (STMDT2_04651): putative 50s ribosomal protein L31 (second copy) [K02909]
rpl32 (STMDT2_11261): 50S ribosomal protein L32. Chloroplast 50S ribosomal protein L32. [K02911]
rpmG (STMDT2_36131): 50S ribosomal subunit protein L33 [K02913]
rpmH (STMDT2_37191): 50s ribosomal protein l34 [K02914]
rpl35 (STMDT2_12681): 50S ribosomal protein L35. Chloroplast 50S ribosomal protein L35. [K02916]
rpmJ2 (STMDT2_04661): putative 50s ribosomal protein L36 (second copy) [K02919]
rpmJ (STMDT2_33061): 50S ribosomal subunit protein L36 [K02919]
STMDT2_r00010: rrsH 16S ribosomal RNA 289189:290732 forward [K01977]
STMDT2_r00009: rrsH 16S ribosomal RNA 289189:290732 forward [K01977]
STMDT2_r00001: rrsH 16S ribosomal RNA 289189:290732 forward [K01977]
STMDT2_r00007: rrsH 16S ribosomal RNA 289189:290732 forward [K01977]
STMDT2_r00012: STMDT2_r00012 [K01980]
STMDT2_r00011: rrlH 23S ribosomal RNA 291244:294336 forward [K01980]
STMDT2_r00002: rrlH 23S ribosomal RNA 291244:294336 forward [K01980]
STMDT2_r00006: STMDT2_r00006 [K01980]
STMDT2_r00013: rrfH 5S ribosomal RNA 294519:294640 forward [K01985]
STMDT2_r00004: rrfH 5S ribosomal RNA 294519:294640 forward [K01985]
STMDT2_r00005: rrfH 5S ribosomal RNA 294519:294640 forward [K01985]
STMDT2_r00003: rrfH 5S ribosomal RNA 294519:294640 forward [K01985]
STMDT2_r00008: rrfH 5S ribosomal RNA 294519:294640 forward [K01985]
